One subsystem of SRR9274953.asm1 (Gibbons-Lab/2021_microbiome_course_data), a genome-scale metabolic model of an organism or community that the file does not name: 4 reactions and 8 genes.
The model file names no subsystems; reactions are grouped by the subsystem or pathway that their identifiers have in BiGG, VMH, KEGG or MetaCyc, so a group may be only a fragment of its pathway.

- Dihydroxyacetone phosphate -> Methylglyoxal + Phosphate in the cytosol. Methylglyoxal synthase (EC 4.2.3.3), encoded by k141_298_5 (can also be spontaneous).
- H+ + Methylglyoxal + NADPH -> Acetol cytosol + NADP+ in the cytosol. Aldose reductase (methylglyoxal) (EC 1.1.1.-), encoded by k141_220_1 or k141_377_8 or k141_382_13 or k141_473_133 or k141_822_4.
- H+ + Methylglyoxal + NADH -> D-Lactaldehyde + NAD+ in the cytosol. D-Lactaldehyde:NAD+ 1-oxidoreductase (EC 1.1.1.78, 1.1.1.79), encoded by k141_220_1 or k141_473_133 or k141_855_20.
- H+ + D-Lactaldehyde + NADH <-> (R)-Propane-1,2-diol + NAD+ in the cytosol. Lacaldehyde reductase (R-propane-1,2-diol forming) (EC 1.1.1.77), encoded by k141_220_1 or k141_298_44.

Subsystem: Methylglyoxal Metabolism